Pantothenate and CoA biosynthesis in Flavobacterium psychrophilum (strain JIP02/86 / ATCC 49511)
Subsystem of Path2Models BMID000000141616, a genome-scale metabolic model of Flavobacterium psychrophilum (strain JIP02/86 / ATCC 49511). It holds 18 reactions and 19 genes.
The model assigns no subsystems; reactions are grouped by the KEGG pathway of their KEGG reaction, so a group may be only a fragment of its pathway. Arrows are two-way because the pipeline did not curate directions.

reaction | equation | compartment | EC | gene rule | PMID
MNXR392_i: pyruvate:pyruvate acetaldehydetransferase (decarboxylating) | H(+) + 2 pyruvate <=> CO(2) + 2-acetyllactate | intracellular | 2.2.1.6, 4.1.3.18 | FP0447 or FP0448 | -
MNXR3145_i: 2,3-Dihydroxy-3-methylbutanoate:NADP+ oxidoreductase (isomerizing) | H(+) + 2-acetyllactate + NADPH <=> NADP(+) + 2,3-dihydroxy-3-methylbutanoate | intracellular | 1.1.1.86 | FP0446 | -
MNXR1535_i: 2,3-Dihydroxy-3-methylbutanoate hydro-lyase | 2,3-dihydroxy-3-methylbutanoate <=> H2O + 3-methyl-2-oxobutanoate | intracellular | 4.2.1.9 | FP0449 | -
MNXR32586_i: L-Valine:2-oxoglutarate aminotransferase | 3-methyl-2-oxobutanoate + L-glutamate <=> L-valine zwitterion + 2-oxoglutarate | intracellular | 2.6.1.42, 2.6.1.6 | FP0450 or FP1741 or FP2006 or FP0533 or MetaCyc_GJEP_3511_MONOMER | -
MNXR3626_i: 5,10-Methylenetetrahydrofolate:3-methyl-2-oxobutanoate hydroxymethyltransferase | (6R)-5,10-methylenetetrahydrofolate + H2O + 3-methyl-2-oxobutanoate <=> (6S)-5,6,7,8-tetrahydrofolate + 2-dehydropantoate | intracellular | 2.1.2.11 | FP0885 | -
MNXR1788_i: (R)-Pantoate:NADP+ 2-oxidoreductase | H(+) + NADPH + 2-dehydropantoate <=> NADP(+) + (R)-pantoate | intracellular | 1.1.1.169 | FP1582 | -
MNXR4088_i: (R)-Pantoate:beta-alanine ligase (AMP-forming) | H(+) + diphosphate(3-) + AMP + (R)-pantothenate <=> beta-alanine zwitterion + ATP + (R)-pantoate | intracellular | 6.3.2.1 | FP0108 or MetaCyc_GJEP_182_MONOMER | -
MNXR855_i: L-aspartate 1-carboxy-lyase (beta-alanine-forming) | H(+) + L-aspartate(1-) <=> CO(2) + beta-alanine zwitterion | intracellular | 4.1.1.11, 4.1.1.15 | FP0107 or MetaCyc_GJEP_181_MONOMER | -
MNXR6078_i: Pantothenate amidohydrolase | H2O + (R)-pantothenate <=> beta-alanine zwitterion + (R)-pantoate | intracellular | 3.5.1.22 | FP0108 | -
MNXR4382_i: N-[(R)-4'-Phosphopantothenoyl]-L-cysteine carboxy-lyase | H(+) + N-[(R)-4-phosphonatopantothenoyl]-L-cysteinate <=> CO(2) + D-pantetheine 4'-phosphate | intracellular | 4.1.1.36 | FP1839 | -
MNXR5843_i: ATP:pantothenate 4'-phosphotransferase | H(+) + D-pantetheine 4'-phosphate + ADP <=> pantetheine + ATP | intracellular | 2.7.1.33, 2.7.1.34 | FP2434 | -
MNXR4514_i: ATP:pantetheine-4'-phosphate adenylyltransferase | H(+) + ATP + D-pantetheine 4'-phosphate <=> diphosphate(3-) + 3'-dephospho-CoA(2-) | intracellular | 2.7.7.3 | FP0654 | -
MNXR1772_i: ATP:dephospho-CoA 3'-phosphotransferase | H(+) + CoA + ADP <=> ATP + 3'-dephospho-CoA(2-) | intracellular | 2.7.1.24 | FP1828 | -
MNXR1773_i: Dephospho-CoA nucleotidohydrolase | H2O + 3'-dephospho-CoA(2-) <=> 2 H(+) + AMP + D-pantetheine 4'-phosphate | intracellular | 3.6.1.9 | FP0654 | -
MNXR4401_i: (R)-4'-Phosphopantothenate:L-cysteine ligase | H(+) + diphosphate(3-) + AMP + N-[(R)-4-phosphonatopantothenoyl]-L-cysteinate <=> ATP + (R)-4'-phosphopantothenate + L-cysteine zwitterion | intracellular | 6.3.2.5 | FP1839 | -
MNXR4400_i: (R)-4'-Phosphopantothenate:L-cysteine ligase | (R)-4'-phosphopantothenate + L-cysteine zwitterion + CTP(3-) <=> H(+) + diphosphate(3-) + CMP + N-[(R)-4-phosphonatopantothenoyl]-L-cysteinate | intracellular | 6.3.2.5 | FP1839 | -
MNXR15661_i: ATP:pantothenate 4'-phosphotransferase | H(+) + N-[(R)-4-phosphonatopantothenoyl]-L-cysteinate + ADP <=> ATP + N-[(R)-pantothenoyl]-L-cysteinate | intracellular | 2.7.1.33 | FP2434 | -
MNXR4362_i: ATP:pantothenate 4'-phosphotransferase | H(+) + (R)-4'-phosphopantothenate + ADP <=> ATP + (R)-pantothenate | intracellular | 2.7.1.33 | FP2434 | -